Sulfur metabolism in Streptococcus pyogenes STAB901
Subsystem of 1440772.3 (emmamglass/Bacterial_Pathogens_GENRE_Database), a genome-scale metabolic model of Streptococcus pyogenes STAB901. It holds 4 reactions and 5 genes.
The model file names no subsystems; reactions are grouped by the subsystem or pathway that their identifiers have in BiGG, VMH, KEGG or MetaCyc, so a group may be only a fragment of its pathway.
Identifiers like pam:PANA_1376 are KEGG genes, often of other species, which seem to stand in for this genome's matching genes.

reaction | equation | compartment | EC | gene rule | PMID
rxn07204_c: alkanesulfonate, reduced-FMN:oxygen oxidoreductase | Alkanesulfonate + O2 + FMNH2 <=> FMN + Sulfite + RCHO + H2O | cytosol | 1.14.14.5 | pam:PANA_1376 | -
rxn01416_c: thiosulfate:cyanide sulfurtranserase | HCN + H2S2O3 <=> Thiocyanate + H+ + Sulfite | cytosol | 2.8.1.1 | frx:F7310_00590 | -
rxn14057_c: Hydrogen-sulfide:ferredoxin oxidoreductase | 3 H2O + H2S + 6 Oxidizedferredoxin <=> 6 H+ + Sulfite + 6 Reducedferredoxin | cytosol | 1.8.7.1 | - | -
rxn33222_c: 3'-Phospho-5'-Adenylyl Sulfate 3'-Phosphohydrolase | H2O + 3-phosphoadenylylsulfate => Phosphate + APS | cytosol | 3.1.3.7 | dpm:FNV33_05400 or spy:SPy_0720 or amar:AMRN_0349 | -

Genes: pam:PANA_1376, dpm:FNV33_05400, spy:SPy_0720, amar:AMRN_0349, frx:F7310_00590